A KEGG organism pathway
Organism: Burkholderia mallei FMH 23344 (Prokaryotes > Bacteria > Betaproteobacteria > Burkholderia)
Derived from the reference map by orthology, which does not show that the pathway is active here.

## Interactions and regulation (reference wiring, genes placed by orthology)
  Sulfate/Thiosulfate is linked to the complex of cysA + cysW + cysT (relation type not given).
  Orthophosphate is linked to the complex of pstB + pstA + pstC + pstS (relation type not given).
  L-Lysine/L-Arginine/L-Ornithine is linked to the complex of DM51_2583 [argT]/DM51_384 [argT]/DM51_3206 [argT] + DM51_514 [hisQ]/DM51_4901 [hisQ] + DM51_374 [hisM]/DM51_513 [hisM]/DM51_4900 [hisM] + DM51_375 [hisP]/DM51_512 [hisP]/DM51_4899 [hisP] (relation type not given).
  L-Glutamine is linked to the complex of DM51_3760 [glnQ] + DM51_3761 [glnP] + DM51_3762 [glnH] (relation type not given).
  Orthophosphoric monoester is linked to the complex of phnC + phnE (relation type not given).
  L-Histidine is linked to the complex of DM51_375 [hisP]/DM51_512 [hisP]/DM51_4899 [hisP] + DM51_514 [hisQ]/DM51_4901 [hisQ] + DM51_374 [hisM]/DM51_513 [hisM]/DM51_4900 [hisM] + DM51_515 [hisJ] (relation type not given).
  Capsular polysaccharide is linked to the complex of DM51_1947 [kpsM] + DM51_1945 [kpsT] + DM51_1948 [kpsE] (relation type not given).
  Lipopolysaccharide is linked to the complex of DM51_1655 [wzt] + DM51_1656 [wzm] (relation type not given).
  Taurine is linked to the complex of DM51_3281 [tauB] + DM51_3280 [tauC] + DM51_3282 [tauA] (relation type not given).
  Alkanesulfonate is linked to the complex of DM51_961 [ssuB]/DM51_2310 [ssuB] + DM51_962 [ssuC]/DM51_2309 [ssuC] + DM51_4960 [ssuA]/DM51_2311 [ssuA] (relation type not given).
  L-Glutamate/L-Aspartate is linked to the complex of DM51_2070 [gltL] + DM51_2072 [gltJ] + DM51_2071 [gltK] + gltI (relation type not given).
  Lipo-oligosaccharide is linked to the complex of nodI + DM51_945 [nodJ] (relation type not given).
  Fe3+ is linked to the complex of DM51_4799 [afuC]/DM51_1461 [afuC] + DM51_4798 [afuB]/DM51_1460 [afuB] + DM51_4797 [afuA]/DM51_1459 [afuA] (relation type not given).
  Molybdate is linked to the complex of DM51_4033 [modC] + modB/DM51_4157 [modB] + modA/DM51_1701 [modA] (relation type not given).
  L-Cystine is linked to the complex of DM51_1791 [tcyC] + DM51_1790 [tcyB]/DM51_975 [tcyB] + DM51_1789 [tcyA]/DM51_974 [tcyA] (relation type not given).
  Lipoprotein is linked to the complex of lolD + DM51_1383 [lolC_E_F] (relation type not given).
  Putrescine is linked to the complex of DM51_1016 [potI] + DM51_1018 [potG] + DM51_1019 [potF] + DM51_1017 [potH] (relation type not given).
  2-Aminoethylphosphonate is linked to the complex of phnV + phnT + phnS + phnU (relation type not given).
  Lipopolysaccharide is linked to the complex of lptB + lptG + lptF (relation type not given).
  Maltose/Maltodextrin is linked to DM51_132 [malK]/DM51_1782 [msmX]/DM51_4752 [msmX] (relation type not given).
  Betaine/Choline/L-Proline is linked to the complex of proV + choW + choX/DM51_4205 [proX]/DM51_4210 [proX] (relation type not given).
  Betaine/Choline/L-Proline is linked to the complex of DM51_869 [opuA] + DM51_868 [opuBD]/DM51_871 [opuBD] + DM51_867 [opuC] (relation type not given).
  Galactose oligosaccharide/Cyclomaltodextrin/Maltodextrin is linked to DM51_132 [malK]/DM51_1782 [msmX]/DM51_4752 [msmX] (relation type not given).
  L-Valine/L-Leucine/L-Isoleucine is linked to the complex of DM51_2301 [livF] group (DM51_2301 [livF], DM51_1640 [livF], DM51_2547 [livF], DM51_2555 [livF], DM51_664 [livF]) + DM51_2554 [livG] group (DM51_2554 [livG], DM51_663 [livG], DM51_2300 [livG], DM51_1641 [livG], DM51_2546 [livG]) + DM51_2299 [livM]/DM51_1642 [livM]/DM51_2550 [livM] + DM51_2298 [livH] group (DM51_2298 [livH], DM51_1643 [livH], DM51_2549 [livH], DM51_2553 [livH], DM51_662 [livH]) + DM51_2577 [livK] group (DM51_2577 [livK], DM51_359 [livK], DM51_2297 [livK], DM51_2518 [livK], DM51_2548 [livK], DM51_2552 [livK], DM51_1514 [livK], DM51_4371 [livK], DM51_882 [livK]) (relation type not given).
  Melibiose/Raffinose/Isomaltotriose is linked to DM51_1782 [msmX]/DM51_4752 [msmX] (relation type not given).
  Mannitol/D-Sorbitol is linked to the complex of DM51_132 [malK]/DM51_1782 [msmX]/DM51_4752 [msmX] + DM51_130 [smoG] + DM51_129 [smoF] + DM51_128 [smoE] (relation type not given).
  D-Methionine is linked to the complex of DM51_5080 [metN]/DM51_210 [metN] + DM51_5079 [metI]/DM51_209 [metI] + DM51_3210 [metQ] group (DM51_3210 [metQ], DM51_5082 [metQ], DM51_208 [metQ], DM51_2779 [metQ]) (relation type not given).
  Urea is linked to the complex of urtE + urtD + urtC + urtB + DM51_1826 [urtA] (relation type not given).
  Sucrose/Maltose/alpha,alpha-Trehalose is linked to DM51_1782 [msmX]/DM51_4752 [msmX] (relation type not given).
  Oligopeptide is linked to the complex of DM51_4084 [oppF] + DM51_4083 [oppD] + DM51_4082 [oppC] + DM51_4081 [oppB] + DM51_4080 [oppA] (relation type not given).
  Dipeptide/Heme/5-Aminolevulinate is linked to the complex of DM51_2902 [dppF] + DM51_2901 [dppD] + DM51_2899 [dppC] + DM51_2898 [dppB] + DM51_3072 [dppA]/DM51_2897 [dppA] (relation type not given).
  alpha,alpha-Trehalose/Maltose is linked to DM51_132 [malK] (relation type not given).
  Glutathione is linked to the complex of nikE + DM51_4658 [gsiD] + DM51_4657 [gsiC] + DM51_4656 [gsiB] (relation type not given).
  Cellobiose is linked to DM51_1782 [msmX]/DM51_4752 [msmX] (relation type not given).
  alpha-1,5-L-Arabinobiose/alpha-1,5-L-Arabinotriose/alpha-1,5-L-Arabinotetraose is linked to DM51_1782 [msmX]/DM51_4752 [msmX] (relation type not given).
  Chitobiose is linked to DM51_1782 [msmX]/DM51_4752 [msmX] (relation type not given).
  Phospholipid is linked to the complex of DM51_2356 [mlaF]/DM51_3044 [mlaF] + DM51_2355 [mlaE]/DM51_3045 [mlaE] + DM51_2352 [mlaC]/DM51_3741 [mlaC] + mlaD/DM51_3043 [mlaD] + DM51_2351 [mlaB] (relation type not given).
  Fe(III)hydroxamate is linked to the complex of DM51_912 [fhuD] + DM51_914 [fhuB] + DM51_915 [fhuC] (relation type not given).
  D-Glucose/D-Mannose is linked to the complex of DM51_1782 [msmX]/DM51_4752 [msmX] + DM51_1783 [gtsC] + DM51_1784 [gtsB] + DM51_1785 [gtsA] (relation type not given).
  L-Arabinose is linked to the complex of DM51_2119 [araG] + DM51_2118 [araH] + DM51_2120 [araF] (relation type not given).
  AI-2/D-Ribose/D-Xylose is linked to the complex of DM51_924 [rbsA] + DM51_923 [rbsC]/DM51_4840 [rbsC]/DM51_4841 [rbsC] + DM51_4352 [rbsB]/DM51_925 [rbsB] (relation type not given).
  Xylitol is linked to the complex of DM51_3507 [xltA] + DM51_3506 [xltB] + DM51_3505 [xltC] (relation type not given).
  sn-Glycerol 3-phosphate is linked to the complex of DM51_2369 [ugpC] + DM51_2370 [ugpE] + DM51_2371 [ugpA] + DM51_2372 [ugpB] (relation type not given).

## Genes
  DM51_937: sulfate ABC transporter, sulfate-binding family protein [K23163]
  cysT (DM51_936): sulfate ABC transporter, permease protein CysT [K02046]
  cysW (DM51_935): sulfate ABC transporter, permease protein CysW [K02047]
  cysA (DM51_934): sulfate ABC transporter, ATP-binding family protein [K02045; EC 7.3.2.3]
  DM51_3282: substrate binding domain of ABC-type glycine betaine transport system family protein [K15551]
  DM51_3280: binding--dependent transport system inner membrane component family protein [K15552]
  DM51_3281: ABC transporter family protein [K10831; EC 7.6.2.7]
  DM51_4960: ABC transporter, substrate-binding , aliphatic sulfonates family protein [K15553]
  DM51_2311: bacterial extracellular solute-binding s, 3 family protein [K15553]
  DM51_962: binding--dependent transport system inner membrane component family protein [K15554]
  DM51_2309: binding--dependent transport system inner membrane component family protein [K15554]
  DM51_961: ABC transporter family protein [K15555; EC 7.6.2.14]
  DM51_2310: ABC transporter family protein [K15555; EC 7.6.2.14]
  modA (DM51_4035): molybdate ABC transporter, periplasmic molybdate-binding protein [K02020]
  DM51_1701: bacterial extracellular solute-binding family protein [K02020]
  DM51_4157: binding--dependent transport system inner membrane component family protein [K02018]
  modB (DM51_4034): molybdate ABC transporter, permease protein [K02018]
  DM51_4033: ABC transporter family protein [K02017; EC 7.3.2.5]
  DM51_4797: bacterial extracellular solute-binding family protein [K02012]
  DM51_1459: bacterial extracellular solute-binding family protein [K02012]
  DM51_4798: binding--dependent transport system inner membrane component family protein [K02011]
  DM51_1460: binding--dependent transport system inner membrane component family protein [K02011]
  DM51_4799: ABC transporter family protein [K02010; EC 7.2.2.7]
  DM51_1461: ABC transporter family protein [K02010; EC 7.2.2.7]
  DM51_1019: bacterial extracellular solute-binding family protein [K11073]
  DM51_1016: binding--dependent transport system inner membrane component family protein [K11074]
  DM51_1017: binding--dependent transport system inner membrane component family protein [K11075]
  DM51_1018: polyamine ABC transporter, ATP-binding family protein [K11076; EC 7.6.2.16]
  phnS (DM51_4549): 2-aminoethylphosphonate ABC transporter, 2-aminoethylphosphonate binding protein [K11081]
  phnV (DM51_4552): 2-aminoethylphosphonate ABC transport system, membrane component PhnV [K11082]
  phnU (DM51_4551): 2-aminoethylphosphonate ABC transporter, permease protein [K11083]
  phnT (DM51_4550): 2-aminoethylphosphonate ABC transport system, ATP-binding component PhnT [K11084]
  DM51_4205: substrate binding domain of ABC-type glycine betaine transport system family protein [K02002]
  DM51_4210: substrate binding domain of ABC-type glycine betaine transport system family protein [K02002]
  choX (DM51_4215): choline ABC transporter, periplasmic binding family protein [K02002]
  choX (DM51_4290): choline ABC transporter, periplasmic binding family protein [K02002]
  choW (DM51_4288): choline ABC transporter, permease protein [K02001]
  proV (DM51_4287): glycine betaine/L-proline transport ATP binding subunit [K02000; EC 7.6.2.9]
  DM51_867: substrate binding domain of ABC-type glycine betaine transport system family protein [K05845]
  DM51_868: binding--dependent transport system inner membrane component family protein [K05846]
  DM51_871: binding--dependent transport system inner membrane component family protein [K05846]
  DM51_869: ABC transporter family protein [K05847; EC 7.6.2.9]
  DM51_132: ABC transporter family protein [K10111; EC 7.5.2.-]
  DM51_1782: ABC transporter family protein [K10112; EC 7.5.2.-]
  DM51_4752: ABC transporter family protein [K10112; EC 7.5.2.-]
  DM51_128: bacterial extracellular solute-binding family protein [K10227]
  DM51_129: binding--dependent transport system inner membrane component family protein [K10228]
  DM51_130: binding--dependent transport system inner membrane component family protein [K10229]
  DM51_2352: toluene tolerance, Ttg2 family protein [K07323]
  DM51_3741: toluene tolerance, Ttg2 family protein [K07323]
  mlaD (DM51_2354): outer membrane lipid asymmetry maintenance protein MlaD [K02067]
  DM51_3043: mce related family protein [K02067]
  DM51_2355: ABC transport permease subunit [K02066]
  DM51_3045: ABC transport permease subunit [K02066]
  DM51_2351: STAS domain protein [K07122]
  DM51_2356: ABC transporter family protein [K02065]
  DM51_3044: ABC transporter family protein [K02065]
  DM51_1785: bacterial extracellular solute-binding family protein [K17315]
  DM51_1784: binding--dependent transport system inner membrane component family protein [K17316]
  DM51_1783: binding--dependent transport system inner membrane component family protein [K17317]
  DM51_4352: periplasmic binding domain protein [K10439]
  DM51_925: periplasmic binding domain protein [K10439]
  DM51_923: branched-chain amino acid transport system / permease component family protein [K10440]
  DM51_4840: putative membrane protein [K10440]
  DM51_4841: branched-chain amino acid transport system / permease component family protein [K10440]
  DM51_924: ABC transporter family protein [K10441; EC 7.5.2.7]
  DM51_2120: periplasmic binding domain protein [K10537]
  DM51_2118: branched-chain amino acid transport system / permease component family protein [K10538]
  DM51_2119: ABC transporter family protein [K10539; EC 7.5.2.12]
  DM51_3505: periplasmic binding domain protein [K17205]
  DM51_3506: branched-chain amino acid transport system / permease component family protein [K17206]
  DM51_3507: ABC transporter family protein [K17207]
  DM51_2372: bacterial extracellular solute-binding family protein [K05813]
  DM51_2371: binding--dependent transport system inner membrane component family protein [K05814]
  DM51_2370: binding--dependent transport system inner membrane component family protein [K05815]
  DM51_2369: ABC transporter family protein [K05816; EC 7.6.2.10]
  pstS (DM51_547): phosphate ABC transporter, phosphate-binding protein PstS [K02040]
  pstC (DM51_548): phosphate ABC transporter, permease protein PstC [K02037]
  pstA (DM51_549): phosphate ABC transporter, permease protein PstA [K02038]
  pstB (DM51_550): phosphate ABC transporter, ATP-binding protein [K02036; EC 7.3.2.1]
  phnE (DM51_2050): phosphonate ABC transporter, permease protein PhnE [K02042]
  phnC (DM51_2047): phosphonate ABC transporter, ATP-binding protein [K02041; EC 7.3.2.2]
  DM51_2583: bacterial extracellular solute-binding s, 3 family protein [K10013]
  DM51_384: lysine-arginine-ornithine-binding periplasmic family protein [K10013]
  DM51_3206: lysine-arginine-ornithine-binding periplasmic family protein [K10013]
  DM51_374: amino ABC transporter, permease , 3-TM region, His/Glu/Gln/Arg/opine family domain protein [K10015]
  DM51_513: amino ABC transporter, permease , 3-TM region, His/Glu/Gln/Arg/opine family domain protein [K10015]
  DM51_4900: amino ABC transporter, permease , 3-TM region, His/Glu/Gln/Arg/opine family domain protein [K10015]
  DM51_514: amino ABC transporter, permease , 3-TM region, His/Glu/Gln/Arg/opine family domain protein [K10016]
  DM51_4901: amino ABC transporter, permease , 3-TM region, His/Glu/Gln/Arg/opine family domain protein [K10016]
  DM51_375: ABC transporter family protein [K10017; EC 7.4.2.1]
  DM51_512: ABC transporter family protein [K10017; EC 7.4.2.1]
  DM51_4899: ABC transporter family protein [K10017; EC 7.4.2.1]
  DM51_515: lysine-arginine-ornithine-binding periplasmic family protein [K10014]
  DM51_3762: bacterial extracellular solute-binding s, 3 family protein [K10036]
  DM51_3761: amino ABC transporter, permease , 3-TM region, His/Glu/Gln/Arg/opine family domain protein [K10037]
  DM51_3760: ABC transporter family protein [K10038; EC 7.4.2.1]
  gltI (DM51_2073): glutamate/aspartate periplasmic-binding protein [K10001]
  DM51_2071: amino ABC transporter, permease , 3-TM region, His/Glu/Gln/Arg/opine family domain protein [K10002]
  DM51_2072: amino ABC transporter, permease , 3-TM region, His/Glu/Gln/Arg/opine family domain protein [K10003]
  DM51_2070: ABC transporter family protein [K10004; EC 7.4.2.1]
  DM51_1789: bacterial extracellular solute-binding s, 3 family protein [K02424]
  DM51_974: bacterial extracellular solute-binding s, 3 family protein [K02424]
  DM51_1790: amino ABC transporter, permease , 3-TM region, His/Glu/Gln/Arg/opine family domain protein [K10009]
  DM51_975: amino ABC transporter, permease , 3-TM region, His/Glu/Gln/Arg/opine family domain protein [K10009]
  DM51_1791: ABC transporter family protein [K10010; EC 7.4.2.1]
  DM51_2577: receptor ligand binding region family protein [K01999]
  DM51_359: receptor ligand binding region family protein [K01999]
  DM51_2297: periplasmic binding domain protein [K01999]
  DM51_2518: receptor ligand binding region family protein [K01999]
  DM51_2548: periplasmic binding domain protein [K01999]
  DM51_2552: receptor ligand binding region family protein [K01999]
  DM51_1514: periplasmic binding domain protein [K01999]
  DM51_4371: receptor ligand binding region family protein [K01999]
  DM51_882: receptor ligand binding region family protein [K01999]
  DM51_2298: branched-chain amino acid transport system / permease component family protein [K01997]
  DM51_1643: branched-chain amino acid transport system / permease component family protein [K01997]
  DM51_2549: branched-chain amino acid transport system / permease component family protein [K01997]
  DM51_2553: branched-chain amino acid transport system / permease component family protein [K01997]
  DM51_662: branched-chain amino acid transport system / permease component family protein [K01997]
  DM51_2554: branched-chain amino acid transport system / permease component family protein [K01995]
  DM51_663: branched-chain amino acid transport system / permease component family protein [K01995]
  DM51_2299: branched-chain amino acid transport system / permease component family protein [K01998]
  DM51_1642: branched-chain amino acid transport system / permease component family protein [K01998]
  DM51_2550: branched-chain amino acid transport system / permease component family protein [K01998]
  DM51_2300: ABC transporter family protein [K01995]
  DM51_1641: ABC transporter family protein [K01995]
  DM51_2546: ABC transporter family protein [K01995]
  DM51_2301: ABC transporter family protein [K01996]
  DM51_1640: ABC transporter family protein [K01996]
  DM51_2547: ABC transporter family protein [K01996]
  DM51_2555: ABC transporter family protein [K01996]
  DM51_664: ABC transporter family protein [K01996]
  DM51_3210: lipo, YaeC family protein [K02073]
  DM51_5082: NLPA lipofamily protein [K02073]
  DM51_208: lipo, YaeC family protein [K02073]
  DM51_2779: lipo, YaeC family protein [K02073]
  DM51_5079: binding--dependent transport system inner membrane component family protein [K02072]
  DM51_209: binding--dependent transport system inner membrane component family protein [K02072]
  DM51_5080: ABC transporter family protein [K02071]
  DM51_210: ABC transporter family protein [K02071]
  DM51_1826: periplasmic binding domain protein [K11959]
  urtB (DM51_1827): urea ABC transporter, permease protein UrtB [K11960]
  urtC (DM51_1828): urea ABC transporter, permease protein UrtC [K11961]
  urtD (DM51_1829): urea ABC transporter, ATP-binding protein UrtD [K11962]
  urtE (DM51_1830): urea ABC transporter, ATP-binding protein UrtE [K11963]
  DM51_4080: bacterial extracellular solute-binding s, 5 Middle family protein [K15580]
  DM51_4081: binding--dependent transport system inner membrane component family protein [K15581]
  DM51_4082: binding--dependent transport system inner membrane component family protein [K15582]
  DM51_4083: hypothetical protein [K15583]
  DM51_4084: hypothetical protein [K10823]
  DM51_3072: bacterial extracellular solute-binding s, 5 Middle family protein [K12368]
  DM51_2897: bacterial extracellular solute-binding s, 5 Middle family protein [K12368]
  DM51_2898: binding--dependent transport system inner membrane component family protein [K12369]
  DM51_2899: binding--dependent transport system inner membrane component family protein [K12370]
  DM51_2901: hypothetical protein [K12371]
  DM51_2902: hypothetical protein [K12372]
  DM51_4656: bacterial extracellular solute-binding s, 5 Middle family protein [K13889]
  DM51_4657: binding--dependent transport system inner membrane component family protein [K13890]
  DM51_4658: binding--dependent transport system inner membrane component family protein [K13891]
  nikE (DM51_4655): nickel import ATP-binding protein NikE [K13892]
  DM51_1306: bacterial extracellular solute-binding s, 5 Middle family protein [K13893]
  DM51_1305: binding--dependent transport system inner membrane component family protein [K13894]
  DM51_1304: binding--dependent transport system inner membrane component family protein [K13895]
  nikE (DM51_1303): nickel import ATP-binding protein NikE [K13896]
  DM51_912: periplasmic binding family protein [K23227]
  DM51_914: fecCD transport family protein [K23228]
  DM51_915: ABC transporter family protein [K10829; EC 7.2.2.16]
  DM51_1948: chain length determinant family protein [K10107]
  DM51_1947: ABC-2 type transporter family protein [K09688]
  DM51_1945: ABC transporter family protein [K09689; EC 7.6.2.12]
  DM51_1656: ABC-2 type transporter family protein [K09690]
  DM51_1655: ABC transporter family protein [K09691; EC 7.5.2.14]
  DM51_945: ABC-2 type transporter, NodJ family protein [K09694]
  nodI (DM51_944): nodulation ABC transporter NodI [K09695]
  DM51_1383: liporeleasing system, transmembrane , LolC/E family protein [K09808]
  lolD (DM51_1382): liporeleasing system, ATP-binding protein [K09810; EC 7.6.2.-]
  lptF (DM51_445): LPS export ABC transporter permease LptF [K07091]
  lptG (DM51_444): LPS export ABC transporter permease LptG [K11720]
  lptB (DM51_2703): LPS export ABC transporter ATP-binding protein [K06861; EC 7.5.2.5]
  DM51_745: ABC-2 transporter family protein [K19341]
  DM51_746: ABC transporter family protein [K19340]
  msbA (DM51_1586): lipid A export permease/ATP-binding protein MsbA [K11085; EC 7.5.2.6]
  DM51_2440: ABC transporter family protein [K13409]
  DM51_4682: ABC transporter family protein [K13409]
  DM51_10: ABC transporter family protein [K24821]
  DM51_910: cyclic peptide transporter family protein [K06160]
  DM51_2361: ABC transporter family protein [K02471]

The pathway described above: ABC transporters - Burkholderia mallei FMH 23344
KEGG pathway bmaf02010
Class: Environmental Information Processing > Membrane transport
